# Cardiolipin Biosynthesis CL(18:4(6Z,9Z,12Z,15Z)/16:0/18:2(9Z,12Z)/18:0) (SMP0659652)

Organism: Rattus norvegicus
Category: Metabolite Pathway / Metabolic
Propagated by homology from SMP0219119

## Summary
Cardiolipin (CL) is an important component of the inner mitochondrial membrane where it constitutes about 20% of the total lipid composition. It is essential for the optimal function of numerous enzymes that are involved in mitochondrial energy metabolism (Wikipedia). Cardiolipin biosynthesis occurs mainly in the mitochondria, but there also exists an alternative synthesis route for CDP-diacylglycerol that takes place in the endoplasmic reticulum. This second route may supplement this pathway. All membrane-localized enzymes are coloured dark green in the image. First, dihydroxyacetone phosphate (or glycerone phosphate) from glycolysis is used by the cytosolic enzyme glycerol-3-phosphate dehydrogenase [NAD(+)] to synthesize sn-glycerol 3-phosphate. Second, the mitochondrial outer membrane enzyme glycerol-3-phosphate acyltransferase esterifies an acyl-group to the sn-1 position of sn-glycerol 3-phosphate to form 1-acyl-sn-glycerol 3-phosphate (lysophosphatidic acid or LPA). Third, the enzyme 1-acyl-sn-glycerol-3-phosphate acyltransferase converts LPA into phosphatidic acid (PA or 1,2-diacyl-sn-glycerol 3-phosphate) by esterifying an acyl-group to the sn-2 position of the glycerol backbone. PA is then transferred to the inner mitochondrial membrane to continue cardiolipin synthesis. Fourth, magnesium-dependent phosphatidate cytidylyltransferase catalyzes the conversion of PA into CDP-diacylglycerol. Fifth, CDP-diacylglycerol--glycerol-3-phosphate 3-phosphatidyltransferase synthesizes phosphatidylglycerophosphate (PGP). Sixth, phosphatidylglycerophosphatase and protein-tyrosine phosphatase dephosphorylates PGP to form phosphatidylglycerol (PG). Last, cardiolipin synthase catalyzes the synthesis of cardiolipin by transferring a phosphatidyl group from a second CDP-diacylglycerol to PG. It requires a divalent metal cation cofactor.

## References
PMID 15057822, PMID 22673903, PMID 15489334, PMID 15632090